Glycine, serine, alanine, and threonine metabolism in Klebsiella oxytoca 10 5243
Subsystem of AGORA2 Klebsiella oxytoca 10 5243, a genome-scale metabolic model of Klebsiella oxytoca 10 5243, version 2.01. It holds 24 reactions and 32 genes.
Reactions are grouped by the subsystem they have in other AGORA2 strains.

reaction | equation | compartment | EC | gene rule | PMID
Aminoacetone:Oxygen Oxidoreductase (Deaminating) (Flavin-Containing) | ammonioacetone + H2O + O2 → Hydrogen peroxide + methylglyoxal + Ammonium | cytoplasm | 1.4.3.21, 1.4.3.4, 1.4.3.6 | HMPREF9687_RS20365 | -
aspartate kinase, irreversible | L-aspartate + ATP → 4-Phospho-L-aspartate + ADP | cytoplasm | - | HMPREF9687_RS00890 or HMPREF9687_RS03270 or HMPREF9687_RS05240 | -
aspartate-semialdehyde dehydrogenase | L-Aspartate 4-semialdehyde + NADP+ + phosphate ⇌ 4-Phospho-L-aspartate + H+ + NADPH | cytoplasm | 1.2.1.11 | HMPREF9687_RS19105 or HMPREF9687_RS07510 | -
Choline sulfate sulfohydrolase | Choline sulfate + H2O → Choline + H+ + sulfate | cytoplasm | 3.1.6.6 | HMPREF9687_RS06035 or HMPREF9687_RS04730 | -
choline dehydrogenase | Choline + NAD+ → betaine aldehyde + H+ + NADH | cytoplasm | 1.1.1.-, 1.1.1.1 | HMPREF9687_RS24760 | -
betaine-aldehyde dehydrogenase | betaine aldehyde + H2O + NAD+ → glycine betaine + 2 H+ + NADH | cytoplasm | 1.2.1.8 | HMPREF9687_RS24755 | -
betaine-aldehyde dehydrogenase | betaine aldehyde + H2O + NADP+ → glycine betaine + 2 H+ + NADPH | cytoplasm | 1.2.1.8 | HMPREF9687_RS24755 | -
homoserine dehydrogenase (NADH) | L-homoserine + NAD+ ⇌ L-Aspartate 4-semialdehyde + H+ + NADH | cytoplasm | 1.1.1.3 | HMPREF9687_RS05240 or HMPREF9687_RS03270 | -
homoserine dehydrogenase (NADPH) | L-homoserine + NADP+ ⇌ L-Aspartate 4-semialdehyde + H+ + NADPH | cytoplasm | 1.1.1.3 | HMPREF9687_RS03270 or HMPREF9687_RS05240 | -
homoserine kinase | ATP + L-homoserine → ADP + H+ + O-phosphonato-L-homoserine(2-) | cytoplasm | 2.7.1.39 | HMPREF9687_RS03275 | -
Threonine Synthase | H2O + O-phosphonato-L-homoserine(2-) → phosphate + L-threonine | cytoplasm | 4.2.3.1 | HMPREF9687_RS03280 | -
Threonine aldolase | L-threonine → Acetaldehyde + Glycine | cytoplasm | - | HMPREF9687_RS23065 | -
glycine-cleavage complex | Glycine + H+ + Lipoylprotein → S-Aminomethyldihydrolipoylprotein + CO2 | cytoplasm | 1.4.4.2 | HMPREF9687_RS09930 | -
glycine cleavage complex | S-Aminomethyldihydrolipoylprotein + 5,6,7,8-Tetrahydrofolate → Dihydrolipolprotein + 5,10-Methylenetetrahydrofolate + Ammonium | cytoplasm | 2.1.2.10 | HMPREF9687_RS09925 and HMPREF9687_RS09920 | -
glycine-cleavage complex | Dihydrolipolprotein + NAD+ → H+ + Lipoylprotein + NADH | cytoplasm | 1.8.1.4 | HMPREF9687_RS03960 or (HMPREF9687_RS09930 and HMPREF9687_RS09925) or (unknown gene and HMPREF9687_RS09925 and unknown gene) | -
Glycine Hydroxymethyltransferase, Reversible | L-serine + 5,6,7,8-Tetrahydrofolate ⇌ Glycine + H2O + 5,10-Methylenetetrahydrofolate | cytoplasm | 2.1.2.1 | HMPREF9687_RS12535 | -
glycine C-acetyltransferase irreversible | Acetyl-CoA + Glycine → L-2-amino-3-oxobutanoic acid + CoA | cytoplasm | - | HMPREF9687_RS06605 | -
L-threonine dehydrogenase | NAD+ + L-threonine → L-2-amino-3-oxobutanoic acid + H+ + NADH | cytoplasm | 1.1.1.103 | HMPREF9687_RS06610 | -
L-Threonine Deaminase | L-threonine → 2-Oxobutanoate + Ammonium | cytoplasm | 4.3.1.19 | HMPREF9687_RS05050 | -
3-Phospho-D-glycerateNAD+ 2-oxidoreductase | 3-Phospho-D-glycerate + NAD+ ⇌ 3-phosphonatooxypyruvate(3-) + H+ + NADH | cytoplasm | 1.1.1.95 | HMPREF9687_RS12045 or HMPREF9687_RS24505 or HMPREF9687_RS07210 or HMPREF9687_RS09885 or HMPREF9687_RS24510 or HMPREF9687_RS18905 | -
Phosphoserine Transaminase | 3-phosphonatooxypyruvate(3-) + L-glutamate → 2-Oxoglutarate + O-Phospho-L-serine | cytoplasm | 2.6.1.52 | HMPREF9687_RS22865 | -
Phosphoserine Phosphatase (L-Serine) | H2O + O-Phospho-L-serine → phosphate + L-serine | cytoplasm | 3.1.3.3 | HMPREF9687_RS03195 or HMPREF9687_RS26595 | -
serine-pyruvate aminotransferase | Pyruvate + L-serine ⇌ L-alanine + 3-hydroxypyruvate | cytoplasm | 2.6.1.51 | HMPREF9687_RS22330 and HMPREF9687_RS22330 | -
d_Serine deaminase | D-serine → Ammonium + Pyruvate | cytoplasm | 4.3.1.18 | HMPREF9687_RS06055 | -